One subsystem of 378_genome (pavan-kumar-s/community_modelling), a genome-scale metabolic model of an organism or community that the file does not name: 8 reactions and 7 genes.

1. ATP:L-aspartate 4-phosphotransferase, EC 2.7.2.4
   ATP + L-Aspartate <-> ADP + 4-Phospho-L-aspartate  (cytosol)
   Genes: NODE_4_103806_101386
   KEGG R00480; MetaNetX MNXR96085

2. L-Aspartate-4-semialdehyde:NADP+ oxidoreductase (phosphorylating), EC 1.2.1.11
   Phosphate + NADP + L-Aspartate4-semialdehyde <-> H+ + NADPH + 4-Phospho-L-aspartate  (cytosol)
   Genes: NODE_3_906404_907393
   KEGG R02291; MetaNetX MNXR96039

3. L-Aspartate-4-semialdehyde hydro-lyase (adding pyruvate and cyclizing), EC 4.3.3.7, 4.2.1.52
   Pyruvate + L-Aspartate4-semialdehyde -> H+ + H2O + (2S,4S)-4-Hydroxy-2,3,4,5-tetrahydrodipicolinate  (cytosol)
   Genes: NODE_1_595078_595953

4. 2,3,4,5-Tetrahydrodipicolinate:NAD+ oxidoreductase, EC 1.17.1.8, 1.3.1.26
   H+ + NADH + (2S,4S)-4-Hydroxy-2,3,4,5-tetrahydrodipicolinate -> H2O + NAD + tetrahydrodipicolinate  (cytosol)
   Genes: NODE_2_556056_556763

5. 2,3,4,5-Tetrahydrodipicolinate:NADP+ oxidoreductase, EC 1.17.1.8, 1.3.1.26
   H+ + NADPH + (2S,4S)-4-Hydroxy-2,3,4,5-tetrahydrodipicolinate -> H2O + NADP + tetrahydrodipicolinate  (cytosol)
   Genes: NODE_2_556056_556763

6. LL-2,6-Diaminoheptanedioate 2-epimerase, EC 5.1.1.7
   LL-2,6-Diaminopimelate <-> meso-2,6-Diaminopimelate  (cytosol)
   Genes: NODE_4_189544_188768
   KEGG R02735; MetaNetX MNXR97143

7. meso-2,6-diaminoheptanedioate carboxy-lyase (L-lysine-forming), EC 4.1.1.20
   H+ + meso-2,6-Diaminopimelate -> CO2 + L-Lysine  (cytosol)
   Genes: NODE_1_2142033_2143121
   KEGG R00451; MetaNetX MNXR97141

8. LL-2,6-diaminoheptanedioate:2-oxoglutarate aminotransferase, EC 2.6.1.83
   2-Oxoglutarate + LL-2,6-Diaminopimelate -> H+ + H2O + L-Glutamate + tetrahydrodipicolinate  (cytosol)
   Genes: NODE_4_188696_187470
   KEGG R07613; MetaNetX MNXR97144

Genes: NODE_1_2142033_2143121, NODE_4_103806_101386, NODE_3_906404_907393, NODE_1_595078_595953, NODE_4_189544_188768, NODE_2_556056_556763, NODE_4_188696_187470

Subsystem: L-lysine biosynthesis VI